A KEGG organism pathway
Organism: Clostridium sp. BNL1100 (Prokaryotes > Bacteria > Clostridia > Clostridium)
Genes are placed on KEGG's reference pathway by orthology. The organism may not use every step.

## Reactions
Pyruvate => Acetyl-CoA. Acetyl-CoA + Formate <=> CoA + Pyruvate (R00212, EC 2.3.1.54). Catalysed by formate C-acetyltransferase: Clo1100_0626, Clo1100_2669.
Pyruvate => (S)-2-Acetolactate. (S)-2-Acetolactate + CO2 <=> 2 Pyruvate (R00226, EC 2.2.1.6). Catalysed by acetolactate synthase I/II/III large subunit: Clo1100_0329, Clo1100_4051; acetolactate synthase I/III small subunit: Clo1100_4050.
Pyruvate => Acetyl-CoA. 2 Reduced ferredoxin + Acetyl-CoA + CO2 + 2 H+ <=> 2 Oxidized ferredoxin + Pyruvate + CoA (R01196, EC 1.2.7.1, 1.2.7.11). Catalysed by pyruvate ferredoxin oxidoreductase alpha subunit: Clo1100_4034; pyruvate ferredoxin oxidoreductase beta subunit: Clo1100_4033; pyruvate ferredoxin oxidoreductase delta subunit: Clo1100_4035; pyruvate ferredoxin oxidoreductase gamma subunit: Clo1100_4036; 2-oxoglutarate/2-oxoacid ferredoxin oxidoreductase subunit alpha: Clo1100_1589; 2-oxoglutarate/2-oxoacid ferredoxin oxidoreductase subunit beta: Clo1100_1590; pyruvate-ferredoxin/flavodoxin oxidoreductase: Clo1100_0018, Clo1100_2895.
Butanal => Butanoyl-CoA. Butanal + CoA + NAD+ <=> Butanoyl-CoA + NADH + H+ (R01172, EC 1.2.1.10). Catalysed by acetaldehyde dehydrogenase / alcohol dehydrogenase: Clo1100_3852, Clo1100_4002.
Crotonoyl-CoA => Butanoyl-CoA. Butanoyl-CoA + NAD+ <=> Crotonoyl-CoA + NADH + H+ (R01171, EC 1.3.1.44). Catalysed by enoyl-[acyl-carrier protein] reductase / trans-2-enoyl-CoA reductase (NAD+): Clo1100_2717.
(S)-3-Hydroxybutanoyl-CoA <=> Acetoacetyl-CoA. (S)-3-Hydroxybutanoyl-CoA + NADP+ <=> Acetoacetyl-CoA + NADPH + H+ (R01976, EC 1.1.1.157). Catalysed by 3-hydroxybutyryl-CoA dehydrogenase: Clo1100_0882.
Glutaconyl-1-CoA => Crotonoyl-CoA. Glutaconyl-1-CoA <=> Crotonoyl-CoA + CO2 (R03028, EC 1.3.8.6, 7.2.4.5). Catalysed by glutaconyl-CoA/methylmalonyl-CoA decarboxylase subunit gamma: Clo1100_2058.

## Compounds on the reference map, across all species
Pyruvate; Acetyl-CoA; L-Glutamate; 2-Oxoglutarate; Succinate; Succinyl-CoA; Fumarate; Methanol; Butanoyl-CoA; Acetoacetate; Acetone; Succinate semialdehyde; Butanoic acid; Acetoacetyl-CoA; 4-Aminobutanoate; (S)-3-Hydroxy-3-methylglutaryl-CoA; (R)-Malate; Diacetyl; (R)-Acetoin; Crotonoyl-CoA; 4-Hydroxybutanoic acid; (R)-3-Hydroxybutanoate; (S)-3-Hydroxybutanoyl-CoA; Maleic acid; Butanal; (S)-Acetoin; Propan-2-ol; Vinylacetyl-CoA; Glutaconyl-1-CoA; Butanoylphosphate; 2-Hydroxyglutarate; (R,R)-Butane-2,3-diol; (S,S)-Butane-2,3-diol; 2-Hydroxyglutaryl-CoA; (R)-3-Hydroxybutanoyl-CoA; (R)-3-((R)-3-Hydroxybutanoyloxy)butanoate; (S)-2-Acetolactate; 1-Butanol; Poly-beta-hydroxybutyrate; 3-Butynoate; 3-Butyn-1-al; 3-Butyn-1-ol; 4-Hydroxybutyryl-CoA; Methyl acetate; meso-2,3-Butanediol; Propane; Butane

The pathway described above: Butanoate metabolism - Clostridium sp. BNL1100
KEGG pathway clb00650
Class: Metabolism > Carbohydrate metabolism

## Related pathways
Glycolysis / Gluconeogenesis; Citrate cycle (TCA cycle); Alanine, aspartate and glutamate metabolism; Arginine and proline metabolism; Pyruvate metabolism; Vitamin B6 metabolism
